Pathway: Biosynthesis of secondary metabolites - Novosphingobium sp. PP1Y (part 3 of 3)
KEGG pathway npp01110
Organism: Novosphingobium sp. PP1Y (Prokaryotes > Bacteria > Alphaproteobacteria > Novosphingobium)
Genes are placed on KEGG's reference pathway by orthology. The organism may not use every step.

[Further reactions]
L-Glutamate 5-semialdehyde <=> L-Glutamyl 5-phosphate. L-Glutamate 5-semialdehyde + Orthophosphate + NADP+ <=> L-Glutamyl 5-phosphate + NADPH + H+ (R03313, EC 1.2.1.41). Catalysed by glutamate-5-semialdehyde dehydrogenase: PP1Y_AT393.
N-Acetyl-L-glutamate 5-semialdehyde <=> N-Acetyl-L-glutamate 5-phosphate. N-Acetyl-L-glutamate 5-semialdehyde + Orthophosphate + NADP+ <=> N-Acetyl-L-glutamate 5-phosphate + NADPH + H+ (R03443, EC 1.2.1.38). Catalysed by N-acetyl-gamma-glutamyl-phosphate reductase: PP1Y_AT5561.
L-Ornithine <=> Putrescine. L-Ornithine <=> Putrescine + CO2 (R00670, EC 4.1.1.17). Catalysed by ornithine decarboxylase: PP1Y_AT29947.
sn-Glycerol 3-phosphate <=> Glycerone phosphate. sn-Glycerol 3-phosphate + NAD+ <=> Glycerone phosphate + NADH + H+ (R00842, EC 1.1.1.94). Catalysed by glycerol-3-phosphate dehydrogenase (NAD(P)+): PP1Y_AT34143.
sn-Glycerol 3-phosphate <=> Glycerone phosphate. sn-Glycerol 3-phosphate + NADP+ <=> Glycerone phosphate + NADPH + H+ (R00844, EC 1.1.1.94). Catalysed by glycerol-3-phosphate dehydrogenase (NAD(P)+): PP1Y_AT34143.
sn-Glycerol 3-phosphate <=> Glycerone phosphate. sn-Glycerol 3-phosphate + FAD <=> Glycerone phosphate + FADH2 (R00848, EC 1.1.5.3). Catalysed by glycerol-3-phosphate dehydrogenase: PP1Y_AT7986, PP1Y_Mpl9552.
sn-Glycerol 3-phosphate <=> 1-Acyl-sn-glycerol 3-phosphate. Acyl phosphate + sn-Glycerol 3-phosphate <=> 1-Acyl-sn-glycerol 3-phosphate + Orthophosphate (R12241, EC 2.3.1.275). Catalysed by acyl phosphate:glycerol-3-phosphate acyltransferase: PP1Y_AT29900.
D-Ribulose 5-phosphate <=> D-Xylulose 5-phosphate (R01529, EC 5.1.3.1). Catalysed by ribulose-phosphate 3-epimerase: PP1Y_AT1104.
2-Polyprenyl-6-methoxyphenol <=> 2-Polyprenyl-6-methoxy-1,4-benzoquinone. 2-Polyprenyl-6-methoxyphenol + Oxygen <=> 2-Polyprenyl-6-methoxy-1,4-benzoquinone + H2O (R08773, EC 1.14.13.-). Catalysed by 2-octaprenyl-6-methoxyphenol hydroxylase: PP1Y_AT34192.
2-Polyprenyl-6-methoxy-1,4-benzoquinone <=> 2-Polyprenyl-3-methyl-6-methoxy-1,4-benzoquinone. 2-Polyprenyl-6-methoxy-1,4-benzoquinone + S-Adenosyl-L-methionine <=> 2-Polyprenyl-3-methyl-6-methoxy-1,4-benzoquinone + S-Adenosyl-L-homocysteine (R08774). Catalysed by demethylmenaquinone methyltransferase / 2-methoxy-6-polyprenyl-1,4-benzoquinol methylase: PP1Y_AT33818.
2-Polyprenyl-3-methyl-6-methoxy-1,4-benzoquinone <=> 2-Polyprenyl-3-methyl-5-hydroxy-6-methoxy-1,4-benzoquinone. 2-Polyprenyl-3-methyl-6-methoxy-1,4-benzoquinone + Reduced acceptor + Oxygen <=> 2-Polyprenyl-3-methyl-5-hydroxy-6-methoxy-1,4-benzoquinone + Acceptor + H2O (R08775, EC 1.14.13.-). Catalysed by 3-demethoxyubiquinol 3-hydroxylase: PP1Y_AT604.
D-Fructose 6-phosphate <=> D-Fructose 1,6-bisphosphate. ATP + D-Fructose 6-phosphate <=> ADP + D-Fructose 1,6-bisphosphate (R00756, EC 2.7.1.11). Catalysed by 6-phosphofructokinase 2: PP1Y_AT18091, PP1Y_AT24049.
D-Fructose 1,6-bisphosphate <=> Glycerone phosphate + D-Glyceraldehyde 3-phosphate (R01068, EC 4.1.2.13). Catalysed by fructose-bisphosphate aldolase, class I: PP1Y_AT28733.
D-Glyceraldehyde 3-phosphate <=> Glycerone phosphate (R01015, EC 5.3.1.1). Catalysed by triosephosphate isomerase (TIM): PP1Y_AT27062.
D-Glyceraldehyde 3-phosphate <=> 3-Phospho-D-glyceroyl phosphate. D-Glyceraldehyde 3-phosphate + Orthophosphate + NAD+ <=> 3-Phospho-D-glyceroyl phosphate + NADH + H+ (R01061, EC 1.2.1.12, 1.2.1.59). Catalysed by glyceraldehyde 3-phosphate dehydrogenase (phosphorylating): PP1Y_AT28765; glyceraldehyde-3-phosphate dehydrogenase (NAD(P)+) (phosphorylating): PP1Y_AT23129.
D-Glyceraldehyde 3-phosphate <=> 3-Phospho-D-glyceroyl phosphate. D-Glyceraldehyde 3-phosphate + Orthophosphate + NADP+ <=> 3-Phospho-D-glyceroyl phosphate + NADPH + H+ (R01063, EC 1.2.1.59). Catalysed by glyceraldehyde-3-phosphate dehydrogenase (NAD(P)+) (phosphorylating): PP1Y_AT23129.
D-Glyceraldehyde 3-phosphate + D-Fructose 6-phosphate <=> D-Erythrose 4-phosphate + D-Xylulose 5-phosphate. D-Fructose 6-phosphate + D-Glyceraldehyde 3-phosphate <=> D-Erythrose 4-phosphate + D-Xylulose 5-phosphate (R01067, EC 2.2.1.1). Catalysed by transketolase: PP1Y_AT28774.
D-Glyceraldehyde 3-phosphate + Sedoheptulose 7-phosphate <=> D-Xylulose 5-phosphate + D-Ribose 5-phosphate. Sedoheptulose 7-phosphate + D-Glyceraldehyde 3-phosphate <=> D-Ribose 5-phosphate + D-Xylulose 5-phosphate (R01641, EC 2.2.1.1). Catalysed by transketolase: PP1Y_AT28774.
D-Ribose 5-phosphate <=> 5-Phospho-alpha-D-ribose 1-diphosphate. ATP + D-Ribose 5-phosphate <=> AMP + 5-Phospho-alpha-D-ribose 1-diphosphate (R01049, EC 2.7.6.1). Catalysed by ribose-phosphate pyrophosphokinase: PP1Y_AT24010, PP1Y_AT35861, PP1Y_Mpl6065.
D-Ribose 5-phosphate <=> D-Ribulose 5-phosphate (R01056, EC 5.3.1.6). Catalysed by ribose 5-phosphate isomerase B: PP1Y_AT24841.
D-Glyceraldehyde 3-phosphate + Sedoheptulose 7-phosphate <=> D-Erythrose 4-phosphate + D-Fructose 6-phosphate. Sedoheptulose 7-phosphate + D-Glyceraldehyde 3-phosphate <=> D-Erythrose 4-phosphate + D-Fructose 6-phosphate (R08575, EC 2.2.1.2). Catalysed by transaldolase: PP1Y_AT27797.
D-Fructose 6-phosphate <=> D-Fructose 1,6-bisphosphate. D-Fructose 1,6-bisphosphate + H2O <=> D-Fructose 6-phosphate + Orthophosphate (R00762, EC 3.1.3.11). Catalysed by fructose-1,6-bisphosphatase I: PP1Y_Mpl7755; fructose-1,6-bisphosphatase II / sedoheptulose-1,7-bisphosphatase: PP1Y_AT35871.
2-Oxoadipate <=> Glutaryl-CoA. 2-Oxoadipate + CoA + NAD+ <=> Glutaryl-CoA + CO2 + NADH + H+ (R01933, EC 1.2.1.-). Catalysed by dihydrolipoyl dehydrogenase: PP1Y_AT17260, PP1Y_AT25757; 2-oxoglutarate dehydrogenase E2 component (dihydrolipoamide succinyltransferase): PP1Y_AT17267.
Indole <=> L-Tryptophan. L-Serine + Indole <=> L-Tryptophan + H2O (R00674, EC 4.2.1.20). Catalysed by tryptophan synthase alpha chain: PP1Y_AT30253; tryptophan synthase beta chain: PP1Y_AT30243.
Urea <=> Urea-1-carboxylate. ATP + Urea + HCO3- <=> ADP + Orthophosphate + Urea-1-carboxylate (R00774, EC 6.3.4.6). Catalysed by urea/guanidine carboxylase: PP1Y_Mpl2309.
Urea-1-carboxylate <=> CO2. Urea-1-carboxylate + H2O <=> 2 CO2 + 2 Ammonia (R00005, EC 3.5.1.54). Catalysed by allophanate hydrolase: PP1Y_Mpl2338.
Agmatine <=> N-Carbamoylputrescine. Agmatine + H2O <=> N-Carbamoylputrescine + Ammonia (R01416, EC 3.5.3.12). Catalysed by agmatine deiminase: PP1Y_AT1933.
Agmatine <=> N1-[(S)-3-amino-3-carboxypropyl]agmatine. N1-[(S)-3-amino-3-carboxypropyl]agmatine + NADP+ + H2O <=> Agmatine + L-Aspartate 4-semialdehyde + NADPH + H+ (R13291, EC 1.5.1.55). Catalysed by carboxyaminopropylagmatine dehydrogenase: PP1Y_AT29973.
N1-[(S)-3-amino-3-carboxypropyl]agmatine <=> N1-(3-Aminopropyl)agmatine. N1-[(S)-3-amino-3-carboxypropyl]agmatine <=> N1-(3-Aminopropyl)agmatine + CO2 (R13284, EC 4.1.1.127). Catalysed by carboxyaminopropylagmatine decarboxylase: PP1Y_AT29959.
Propanoyl-CoA <=> (S)-Methylmalonyl-CoA. ATP + Propanoyl-CoA + HCO3- <=> ADP + Orthophosphate + (S)-Methylmalonyl-CoA (R01859, EC 6.4.1.3). Catalysed by propionyl-CoA carboxylase alpha subunit: PP1Y_AT29672; propionyl-CoA carboxylase beta subunit: PP1Y_AT29745.
Prephenate <=> 3-(4-Hydroxyphenyl)pyruvate. Prephenate + NAD+ <=> 3-(4-Hydroxyphenyl)pyruvate + CO2 + NADH + H+ (R01728, EC 1.3.1.12). Catalysed by cyclohexadieny/prephenate dehydrogenase: PP1Y_AT5912.
Isocitrate <=> Oxalosuccinate. Isocitrate + NADP+ <=> Oxalosuccinate + NADPH + H+ (R01899, EC 1.1.1.42). Catalysed by isocitrate dehydrogenase: PP1Y_AT30385.
Oxalosuccinate <=> 2-Oxoglutarate. Oxalosuccinate <=> 2-Oxoglutarate + CO2 (R00268, EC 1.1.1.42). Catalysed by isocitrate dehydrogenase: PP1Y_AT30385.
(S)-Malate <=> Fumarate. (S)-Malate <=> Fumarate + H2O (R01082, EC 4.2.1.2). Catalysed by fumarate hydratase, class I: PP1Y_AT37168; fumarate hydratase, class II: PP1Y_AT4446.
D-Glucose 1-phosphate <=> alpha-D-Glucose 6-phosphate (R00959, EC 5.4.2.2). Catalysed by phosphoglucomutase: PP1Y_AT23706, PP1Y_AT30169.
alpha-D-Glucose 6-phosphate <=> beta-D-Glucose 6-phosphate (R02739, EC 5.3.1.9). Catalysed by glucose-6-phosphate isomerase: PP1Y_AT29797.
beta-D-Glucose 6-phosphate <=> D-Glucono-1,5-lactone 6-phosphate. beta-D-Glucose 6-phosphate + NADP+ <=> D-Glucono-1,5-lactone 6-phosphate + NADPH + H+ (R02736, EC 1.1.1.363, 1.1.1.49). Catalysed by glucose-6-phosphate 1-dehydrogenase: PP1Y_AT6952.
D-Glucono-1,5-lactone 6-phosphate <=> 6-Phospho-D-gluconate. D-Glucono-1,5-lactone 6-phosphate + H2O <=> 6-Phospho-D-gluconate (R02035, EC 3.1.1.31). Catalysed by 6-phosphogluconolactonase: PP1Y_AT8223.
beta-D-Glucose 6-phosphate <=> D-Glucono-1,5-lactone 6-phosphate. beta-D-Glucose 6-phosphate + NAD+ <=> D-Glucono-1,5-lactone 6-phosphate + NADH + H+ (R10907, EC 1.1.1.363). Catalysed by glucose-6-phosphate 1-dehydrogenase: PP1Y_AT6952.
alpha-D-Glucose 6-phosphate <=> beta-D-Fructose 6-phosphate (R02740, EC 5.3.1.9). Catalysed by glucose-6-phosphate isomerase: PP1Y_AT29797.
alpha-D-Glucose 6-phosphate <=> D-Fructose 6-phosphate (R13199, EC 5.3.1.9). Catalysed by glucose-6-phosphate isomerase: PP1Y_AT29797.
D-Glucose 1-phosphate <=> D-Glucose 6-phosphate (R08639, EC 5.4.2.2). Catalysed by phosphoglucomutase: PP1Y_AT23706, PP1Y_AT30169.
D-Glucose 6-phosphate <=> D-Glucose. ATP + D-Glucose <=> ADP + D-Glucose 6-phosphate (R00299, EC 2.7.1.2). Catalysed by glucokinase: PP1Y_AT6927.
D-Glucono-1,5-lactone <=> D-Gluconic acid. D-Glucono-1,5-lactone + H2O <=> D-Gluconic acid (R01519, EC 3.1.1.17). Catalysed by gluconolactonase: PP1Y_AT20032.
D-Gluconic acid <=> 6-Phospho-D-gluconate. ATP + D-Gluconic acid <=> ADP + 6-Phospho-D-gluconate (R01737, EC 2.7.1.12). Catalysed by gluconokinase: PP1Y_AT5326.
D-Glucose <=> D-Glucono-1,5-lactone. D-Glucose + Ubiquinone <=> D-Glucono-1,5-lactone + Ubiquinol (R06620, EC 1.1.5.2). Catalysed by quinoprotein glucose dehydrogenase: PP1Y_Mpl5435.
D-Glucose 6-phosphate <=> D-Fructose 6-phosphate (R00771, EC 5.3.1.9). Catalysed by glucose-6-phosphate isomerase: PP1Y_AT29797.
1D-myo-Inositol 3-phosphate <=> myo-Inositol. 1D-myo-Inositol 3-phosphate + H2O <=> myo-Inositol + Orthophosphate (R01187, EC 3.1.3.25). Catalysed by myo-inositol-1(or 4)-monophosphatase: PP1Y_AT21909, PP1Y_AT426.
Starch <=> D-Glucose 1-phosphate. Starch + Orthophosphate <=> Amylose + D-Glucose 1-phosphate (R02111, EC 2.4.1.1). Catalysed by glycogen phosphorylase: PP1Y_AT9787.
alpha,alpha-Trehalose <=> D-Glucose. alpha,alpha-Trehalose + H2O <=> 2 D-Glucose (R00010, EC 3.2.1.28). Catalysed by alpha,alpha-trehalase: PP1Y_Mpl6926.
L-Homoserine <=> O-Succinyl-L-homoserine. Succinyl-CoA + L-Homoserine <=> CoA + O-Succinyl-L-homoserine (R01777, EC 2.3.1.46). Catalysed by homoserine O-acetyltransferase/O-succinyltransferase: PP1Y_AT5928.
Succinate <=> Succinyl-CoA. ATP + Succinate + CoA <=> ADP + Orthophosphate + Succinyl-CoA (R00405, EC 6.2.1.5). Catalysed by succinyl-CoA synthetase alpha subunit: PP1Y_AT17301; succinyl-CoA synthetase beta subunit: PP1Y_AT433.
Succinate <=> Fumarate. Quinone + Succinate <=> Hydroquinone + Fumarate (R02164, EC 1.3.5.1). Catalysed by succinate dehydrogenase flavoprotein subunit: PP1Y_AT30672; succinate dehydrogenase iron-sulfur subunit: PP1Y_AT21737; succinate dehydrogenase cytochrome b subunit: PP1Y_AT30692; succinate dehydrogenase membrane anchor subunit: PP1Y_AT30686.
L-Threonine <=> Glycine. L-Threonine <=> Glycine + Acetaldehyde (R00751, EC 4.1.2.48). Catalysed by threonine aldolase: PP1Y_AT1221.
L-Threonine <=> 2-Oxobutanoate. L-Threonine <=> 2-Oxobutanoate + Ammonia (R00996, EC 4.3.1.19). Catalysed by threonine dehydratase: PP1Y_AT30002, PP1Y_AT5484.
beta-Citronellol <=> (R)-(+)-Citronellal. beta-Citronellol + NAD+ <=> (R)-(+)-Citronellal + NADH + H+ (R10125, EC 1.1.1.-). Catalysed by citronellol/citronellal dehydrogenase: PP1Y_Mpl2853.
Links Echinenone and 3'-Hydroxyechinenone. Echinenone + 2 Reduced ferredoxin + H+ + Oxygen <=> 3'-Hydroxyechinenone + 2 Oxidized ferredoxin + H2O (R07561, EC 1.14.15.24). Catalysed by beta-carotene 3-hydroxylase: PP1Y_AT11105.
Links 3'-Hydroxyechinenone and Adonixanthin. 3'-Hydroxyechinenone + 2 Reduced ferredoxin + H+ + Oxygen <=> Adonixanthin + 2 Oxidized ferredoxin + H2O (R07569, EC 1.14.15.24). Catalysed by beta-carotene 3-hydroxylase: PP1Y_AT11105.
Echinenone <=> 3-Hydroxyechinenone. Echinenone + 2 Reduced ferredoxin + H+ + Oxygen <=> 3-Hydroxyechinenone + 2 Oxidized ferredoxin + H2O (R07562, EC 1.14.15.24). Catalysed by beta-carotene 3-hydroxylase: PP1Y_AT11105.
3-Hydroxyechinenone <=> Adonixanthin. 3-Hydroxyechinenone + 2 Reduced ferredoxin + H+ + Oxygen <=> Adonixanthin + 2 Oxidized ferredoxin + H2O (R07570, EC 1.14.15.24). Catalysed by beta-carotene 3-hydroxylase: PP1Y_AT11105.
Penicillin <=> Penicilloic acid. Penicillin + H2O <=> Penicilloic acid (R06363, EC 3.5.2.6). Catalysed by beta-lactamase class A: PP1Y_AT4105.
Fe-coproporphyrin III <=> Coproporphyrin III. Fe-coproporphyrin III + 2 H+ <=> Coproporphyrin III + Fe2+ (R11329, EC 4.99.1.9). Catalysed by protoporphyrin/coproporphyrin ferrochelatase: PP1Y_AT33437.
Aminofructose 6-phosphate <=> Iminoerythrose 4-phosphate. Aminofructose 6-phosphate + D-Ribose 5-phosphate <=> Iminoerythrose 4-phosphate + Sedoheptulose 7-phosphate (R06590, EC 2.2.1.1). Catalysed by transketolase: PP1Y_AT28774.
AMP <=> ADP. ATP + AMP <=> 2 ADP (R00127, EC 2.7.4.3). Catalysed by adenylate kinase: PP1Y_AT16773, PP1Y_AT17117.
IMP <=> 1-(5'-Phosphoribosyl)-5-formamido-4-imidazolecarboxamide. IMP + H2O <=> 1-(5'-Phosphoribosyl)-5-formamido-4-imidazolecarboxamide (R01127, EC 3.5.4.10). Catalysed by phosphoribosylaminoimidazolecarboxamide formyltransferase / IMP cyclohydrolase: PP1Y_AT2148.
IMP <=> Xanthosine 5'-phosphate. IMP + NAD+ + H2O <=> Xanthosine 5'-phosphate + NADH + H+ (R01130, EC 1.1.1.205). Catalysed by IMP dehydrogenase: PP1Y_AT30600.
Xanthosine 5'-phosphate <=> Xanthosine. Xanthosine 5'-phosphate + H2O <=> Xanthosine + Orthophosphate (R02719, EC 3.1.3.5). Catalysed by 5'-nucleotidase: PP1Y_AT34930; 5'/3'-nucleotidase: PP1Y_AT18449, PP1Y_Mpl3617.
L-Asparagine <=> L-Aspartate. L-Asparagine + H2O <=> L-Aspartate + Ammonia (R00485, EC 3.5.1.1). Catalysed by L-asparaginase: PP1Y_AT17573.
Sulfate <=> Adenylyl sulfate. ATP + Sulfate <=> Diphosphate + Adenylyl sulfate (R00529, EC 2.7.7.4). Catalysed by bifunctional enzyme CysN/CysC: PP1Y_AT28667; sulfate adenylyltransferase subunit 2: PP1Y_AT28683.
L-Asparagine <=> L-Aspartate. ATP + L-Aspartate + L-Glutamine + H2O <=> AMP + Diphosphate + L-Asparagine + L-Glutamate (R00578, EC 6.3.5.4). Catalysed by asparagine synthase (glutamine-hydrolysing): PP1Y_AT18181, PP1Y_AT21673, PP1Y_AT9467, PP1Y_Lpl367.
Ethanol <=> Acetaldehyde. Ethanol + NADP+ <=> Acetaldehyde + NADPH + H+ (R00746, EC 1.1.1.2). Catalysed by alcohol dehydrogenase (NADP+): PP1Y_Mpl9457.
Ethanol <=> Acetaldehyde. Ethanol + NAD+ <=> Acetaldehyde + NADH + H+ (R00754, EC 1.1.1.1). Catalysed by S-(hydroxymethyl)glutathione dehydrogenase / alcohol dehydrogenase: PP1Y_AT9397, PP1Y_Mpl3283; alcohol dehydrogenase, propanol-preferring: PP1Y_AT22926, PP1Y_AT34984.
5-Phosphoribosylamine <=> 5-Phospho-alpha-D-ribose 1-diphosphate. 5-Phosphoribosylamine + Diphosphate + L-Glutamate <=> L-Glutamine + 5-Phospho-alpha-D-ribose 1-diphosphate + H2O (R01072, EC 2.4.2.14). Catalysed by amidophosphoribosyltransferase: PP1Y_AT30498.
L-Leucine <=> 4-Methyl-2-oxopentanoate. L-Leucine + H2O + NAD+ <=> 4-Methyl-2-oxopentanoate + Ammonia + NADH + H+ (R01088, EC 1.4.1.9). Catalysed by leucine dehydrogenase: PP1Y_Mpl2025.
L-Leucine <=> 4-Methyl-2-oxopentanoate. L-Leucine + 2-Oxoglutarate <=> 4-Methyl-2-oxopentanoate + L-Glutamate (R01090, EC 2.6.1.42). Catalysed by branched-chain amino acid aminotransferase: PP1Y_AT20098.
Butanoyl-CoA <=> Crotonoyl-CoA. Butanoyl-CoA + FAD <=> FADH2 + Crotonoyl-CoA (R01175, EC 1.3.8.7). Catalysed by acyl-CoA dehydrogenase: PP1Y_AT12686, PP1Y_AT12791, PP1Y_AT12890, PP1Y_AT13773, PP1Y_AT31431, PP1Y_AT31933.
alpha-D-Glucose <=> beta-D-Glucose (R01602, EC 5.1.3.3). Catalysed by aldose 1-epimerase: PP1Y_Mpl1219.
beta-D-Glucose <=> beta-D-Glucose 6-phosphate. ATP + beta-D-Glucose <=> ADP + beta-D-Glucose 6-phosphate (R01600, EC 2.7.1.2). Catalysed by glucokinase: PP1Y_AT6927.
Apo-[acyl-carrier protein] <=> Acyl-carrier protein. CoA + Apo-[acyl-carrier protein] <=> Adenosine 3',5'-bisphosphate + Acyl-carrier protein (R01625, EC 2.7.8.7). Catalysed by holo-[acyl-carrier protein] synthase: PP1Y_AT4730.
alpha-D-Glucose <=> alpha-D-Glucose 6-phosphate. ATP + alpha-D-Glucose <=> ADP + alpha-D-Glucose 6-phosphate (R01786, EC 2.7.1.2). Catalysed by glucokinase: PP1Y_AT6927.
N-Acetylornithine <=> N-Acetyl-L-glutamate 5-semialdehyde. N-Acetylornithine + 2-Oxoglutarate <=> N-Acetyl-L-glutamate 5-semialdehyde + L-Glutamate (R02283, EC 2.6.1.11). Catalysed by acetylornithine/N-succinyldiaminopimelate aminotransferase: PP1Y_AT35701.
Prunasin <=> Mandelonitrile. Prunasin + H2O <=> Mandelonitrile + D-Glucose (R02558, EC 3.2.1.21). Catalysed by beta-glucosidase: PP1Y_AT36285, PP1Y_Mpl1487, PP1Y_Mpl7609, PP1Y_Mpl8095, PP1Y_Mpl8391, PP1Y_Mpl884; beta-glucosidase: PP1Y_Mpl10315, PP1Y_Mpl1421, PP1Y_Mpl4647.
Prunasin <=> Amygdalin. Prunasin + D-Glucose <=> Amygdalin + H2O (R02985, EC 3.2.1.21). Catalysed by beta-glucosidase: PP1Y_AT36285, PP1Y_Mpl1487, PP1Y_Mpl7609, PP1Y_Mpl8095, PP1Y_Mpl8391, PP1Y_Mpl884; beta-glucosidase: PP1Y_Mpl10315, PP1Y_Mpl1421, PP1Y_Mpl4647.
(S)-3-Hydroxybutanoyl-CoA <=> Crotonoyl-CoA. (S)-3-Hydroxybutanoyl-CoA <=> Crotonoyl-CoA + H2O (R03026, EC 4.2.1.17). Catalysed by enoyl-CoA hydratase: PP1Y_AT20327.
(S)-2-Methylbutanoyl-CoA <=> 2-Methylbut-2-enoyl-CoA. (S)-2-Methylbutanoyl-CoA + Acceptor <=> 2-Methylbut-2-enoyl-CoA + Reduced acceptor (R03172, EC 1.3.8.7). Catalysed by acyl-CoA dehydrogenase: PP1Y_AT12686, PP1Y_AT12791, PP1Y_AT12890, PP1Y_AT13773, PP1Y_AT31431, PP1Y_AT31933.
Links (S)-2-Methylbutanoyl-CoA and CoA. (S)-2-Methylbutanoyl-CoA + Enzyme N6-(dihydrolipoyl)lysine <=> CoA + [Dihydrolipoyllysine-residue (2-methylpropanoyl)transferase] S-(2-methylbutanoyl)dihydrolipoyllysine (R03174, EC 2.3.1.168). Catalysed by 2-oxoisovalerate dehydrogenase E2 component (dihydrolipoyl transacylase): PP1Y_AT28822.
(S,S)-Butane-2,3-diol <=> (S)-Acetoin. (S,S)-Butane-2,3-diol + NAD+ <=> (S)-Acetoin + NADH + H+ (R03707, EC 1.1.1.76). Catalysed by meso-butanediol dehydrogenase / (S,S)-butanediol dehydrogenase / diacetyl reductase: PP1Y_AT12875, PP1Y_Mpl2892, PP1Y_Mpl3229.
5-Phosphoribosylamine <=> 5'-Phosphoribosylglycinamide. ATP + 5-Phosphoribosylamine + Glycine <=> ADP + Orthophosphate + 5'-Phosphoribosylglycinamide (R04144, EC 6.3.4.13). Catalysed by phosphoribosylamine---glycine ligase: PP1Y_AT36978.
5'-Phosphoribosylglycinamide <=> 5'-Phosphoribosyl-N-formylglycinamide. 10-Formyltetrahydrofolate + 5'-Phosphoribosylglycinamide <=> Tetrahydrofolate + 5'-Phosphoribosyl-N-formylglycinamide (R04325, EC 2.1.2.2). Catalysed by phosphoribosylglycinamide formyltransferase 1: PP1Y_AT20489.
5'-Phosphoribosyl-N-formylglycinamide <=> 2-(Formamido)-N1-(5'-phosphoribosyl)acetamidine. ATP + 5'-Phosphoribosyl-N-formylglycinamide + L-Glutamine + H2O <=> ADP + Orthophosphate + 2-(Formamido)-N1-(5'-phosphoribosyl)acetamidine + L-Glutamate (R04463, EC 6.3.5.3). Catalysed by phosphoribosylformylglycinamidine synthase subunit PurS: PP1Y_AT20556; phosphoribosylformylglycinamidine synthase subunit PurQ / glutaminase: PP1Y_AT20553; phosphoribosylformylglycinamidine synthase subunit PurL: PP1Y_AT24715.
2-(Formamido)-N1-(5'-phosphoribosyl)acetamidine <=> Aminoimidazole ribotide. ATP + 2-(Formamido)-N1-(5'-phosphoribosyl)acetamidine <=> ADP + Orthophosphate + Aminoimidazole ribotide (R04208, EC 6.3.3.1). Catalysed by phosphoribosylformylglycinamidine cyclo-ligase: PP1Y_AT20499.
Aminoimidazole ribotide <=> 5-Carboxyamino-1-(5-phospho-D-ribosyl)imidazole. ATP + Aminoimidazole ribotide + HCO3- <=> ADP + Orthophosphate + 5-Carboxyamino-1-(5-phospho-D-ribosyl)imidazole (R07404, EC 6.3.4.18). Catalysed by 5-(carboxyamino)imidazole ribonucleotide synthase: PP1Y_AT698.
5-Carboxyamino-1-(5-phospho-D-ribosyl)imidazole <=> 1-(5-Phospho-D-ribosyl)-5-amino-4-imidazolecarboxylate (R07405, EC 5.4.99.18). Catalysed by 5-(carboxyamino)imidazole ribonucleotide mutase: PP1Y_AT707.
1-(5-Phospho-D-ribosyl)-5-amino-4-imidazolecarboxylate <=> 1-(5'-Phosphoribosyl)-5-amino-4-(N-succinocarboxamide)-imidazole. ATP + 1-(5-Phospho-D-ribosyl)-5-amino-4-imidazolecarboxylate + L-Aspartate <=> ADP + Orthophosphate + 1-(5'-Phosphoribosyl)-5-amino-4-(N-succinocarboxamide)-imidazole (R04591, EC 6.3.2.6). Catalysed by phosphoribosylaminoimidazole-succinocarboxamide synthase: PP1Y_AT20659.
1-(5'-Phosphoribosyl)-5-amino-4-(N-succinocarboxamide)-imidazole <=> 1-(5'-Phosphoribosyl)-5-amino-4-imidazolecarboxamide. 1-(5'-Phosphoribosyl)-5-amino-4-(N-succinocarboxamide)-imidazole <=> Fumarate + 1-(5'-Phosphoribosyl)-5-amino-4-imidazolecarboxamide (R04559, EC 4.3.2.2). Catalysed by adenylosuccinate lyase: PP1Y_AT30191.
1-(5'-Phosphoribosyl)-5-amino-4-imidazolecarboxamide <=> 1-(5'-Phosphoribosyl)-5-formamido-4-imidazolecarboxamide. 10-Formyltetrahydrofolate + 1-(5'-Phosphoribosyl)-5-amino-4-imidazolecarboxamide <=> Tetrahydrofolate + 1-(5'-Phosphoribosyl)-5-formamido-4-imidazolecarboxamide (R04560, EC 2.1.2.3). Catalysed by phosphoribosylaminoimidazolecarboxamide formyltransferase / IMP cyclohydrolase: PP1Y_AT2148.
(2S,3S)-3-Hydroxy-2-methylbutanoyl-CoA <=> 2-Methylbut-2-enoyl-CoA. (2S,3S)-3-Hydroxy-2-methylbutanoyl-CoA <=> 2-Methylbut-2-enoyl-CoA + H2O (R04204, EC 4.2.1.17). Catalysed by enoyl-CoA hydratase: PP1Y_AT20327.
2-Octaprenyl-6-methoxy-1,4-benzoquinone <=> 2-Octaprenyl-3-methyl-6-methoxy-1,4-benzoquinone. 2-Octaprenyl-6-methoxy-1,4-benzoquinone + S-Adenosyl-L-methionine <=> 2-Octaprenyl-3-methyl-6-methoxy-1,4-benzoquinone + S-Adenosyl-L-homocysteine (R04990). Catalysed by demethylmenaquinone methyltransferase / 2-methoxy-6-polyprenyl-1,4-benzoquinol methylase: PP1Y_AT33818.
Ethanol <=> Acetaldehyde. Ethanol + 2 Ferricytochrome c <=> 2 Ferrocytochrome c + Acetaldehyde + 2 H+ (R05198, EC 1.1.2.8). Catalysed by alcohol dehydrogenase (cytochrome c): PP1Y_AT5722.
2-Octaprenyl-3-methyl-5-hydroxy-6-methoxy-1,4-benzoquinone <=> Ubiquinone-8. 2-Octaprenyl-3-methyl-5-hydroxy-6-methoxy-1,4-benzoquinone + S-Adenosyl-L-methionine <=> Ubiquinone-8 + S-Adenosyl-L-homocysteine (R05614, EC 2.1.1.64). Catalysed by 2-polyprenyl-6-hydroxyphenyl methylase / 3-demethylubiquinone-9 3-methyltransferase: PP1Y_AT33623.
Lathosterol <=> 7-Dehydrocholesterol. Lathosterol + 2 Ferrocytochrome b5 + Oxygen + 2 H+ <=> 7-Dehydrocholesterol + 2 Ferricytochrome b5 + 2 H2O (R07215, EC 1.14.19.20). Catalysed by Delta7-sterol 5-desaturase: PP1Y_AT36759.
Ethanol <=> Acetaldehyde. Ethanol + Ubiquinone <=> Acetaldehyde + Ubiquinol (R09479, EC 1.1.5.5). Catalysed by alcohol dehydrogenase (quinone), cytochrome c subunit: PP1Y_Mpl10829.
meso-2,3-Butanediol <=> (R)-Acetoin. meso-2,3-Butanediol + NAD+ <=> (R)-Acetoin + NADH + H+ (R10505, EC 1.1.1.-). Catalysed by meso-butanediol dehydrogenase / (S,S)-butanediol dehydrogenase / diacetyl reductase: PP1Y_AT12875, PP1Y_Mpl2892, PP1Y_Mpl3229.
UDP-glucose <=> D-Glucose 1-phosphate. UTP + D-Glucose 1-phosphate <=> Diphosphate + UDP-glucose (R00289, EC 2.7.7.9). Catalysed by UTP--glucose-1-phosphate uridylyltransferase: PP1Y_AT752.
D-Fructose <=> D-Fructose 6-phosphate. ATP + D-Fructose <=> ADP + D-Fructose 6-phosphate (R00760, EC 2.7.1.4). Catalysed by fructokinase: PP1Y_AT36449.
Sucrose <=> D-Fructose. Sucrose + H2O <=> D-Fructose + D-Glucose (R00801, EC 3.2.1.20). Catalysed by alpha-glucosidase: PP1Y_AT20803, PP1Y_AT20820, PP1Y_AT9767.
UDP-glucose <=> alpha,alpha'-Trehalose 6-phosphate. UDP-glucose + alpha-D-Glucose 6-phosphate <=> UDP + alpha,alpha'-Trehalose 6-phosphate (R02737, EC 2.4.1.15). Catalysed by trehalose 6-phosphate synthase: PP1Y_AT8147.
alpha,alpha'-Trehalose 6-phosphate <=> alpha,alpha-Trehalose. alpha,alpha'-Trehalose 6-phosphate + H2O <=> alpha,alpha-Trehalose + Orthophosphate (R02778, EC 3.1.3.12). Catalysed by trehalose 6-phosphate phosphatase: PP1Y_AT8170.
(S)-3-Methyl-2-oxopentanoic acid + Enzyme N6-(lipoyl)lysine <=> [Dihydrolipoyllysine-residue (2-methylpropanoyl)transferase] S-(2-methylbutanoyl)dihydrolipoyllysine + CO2 (R04225, EC 1.2.4.4). Catalysed by 2-oxoisovalerate dehydrogenase E1 component subunit alpha: PP1Y_AT28841; 2-oxoisovalerate dehydrogenase E1 component subunit beta: PP1Y_AT28832.
Prephytoene diphosphate <=> all-trans-Phytoene + Diphosphate (R07270, EC 2.5.1.32). Catalysed by 15-cis-phytoene synthase: PP1Y_AT8258.
Episterol + 2 Ferrocytochrome b5 + Oxygen + 2 H+ <=> 5,7,24(28)-Ergostatrienol + 2 Ferricytochrome b5 + 2 H2O (R07505). Catalysed by Delta7-sterol 5-desaturase: PP1Y_AT36759.
Enzyme N6-(dihydrolipoyl)lysine + NAD+ <=> Enzyme N6-(lipoyl)lysine + NADH + H+ (R07618, EC 1.8.1.4). Catalysed by dihydrolipoyl dehydrogenase: PP1Y_AT17260, PP1Y_AT25757.

[Other genes on the map]
PP1Y_AT16019: pyruvate,orthophosphate dikinase [K01006; EC 2.7.9.1]
PP1Y_AT25281: pyruvate,orthophosphate dikinase [K01006; EC 2.7.9.1]
PP1Y_AT31098: pyruvate,orthophosphate dikinase [K01006; EC 2.7.9.1]
PP1Y_AT27702: putative glycerol-3-phosphate acyltransferase PlsX [K03621; EC 2.3.1.274]
PP1Y_AT19572: N-carbamoylputrescine amidase [K12251; EC 3.5.1.53]

[Modules complete in this genome]
Valine/isoleucine biosynthesis, pyruvate => valine / 2-oxobutanoate => isoleucine (M00019)
Cysteine biosynthesis, serine => cysteine (M00021)
Shikimate pathway, phosphoenolpyruvate + erythrose-4P => chorismate (M00022)
Tryptophan biosynthesis, chorismate => tryptophan (M00023)
Phenylalanine biosynthesis, chorismate => phenylpyruvate => phenylalanine (M00024)
Histidine biosynthesis, PRPP => histidine (M00026)
Tyrosine biosynthesis, chorismate => arogenate => tyrosine (M00040)
Glyoxylate cycle (M00012)
Threonine biosynthesis, aspartate => homoserine => threonine (M00018)
Lycopene biosynthesis, geranylgeranyl-PP => lycopene (M00097)
Leucine biosynthesis, 2-oxoisovalerate => 2-oxoisocaproate (M00432)
Zeaxanthin biosynthesis, lycopene => beta-carotene => zeaxanthin (M01045)
